One subsystem of 1496.5991.PATRIC.KEGGprot.bhi (csbl/cdifficile_diet_interactions), a genome-scale metabolic model of an organism or community that the file does not name: 3 reactions and 4 genes.
The model file names no subsystems; reactions are grouped by the subsystem or pathway that their identifiers have in BiGG, VMH, KEGG or MetaCyc, so a group may be only a fragment of its pathway.
The model names genes by KEGG entries, such as bdo:EL88_08185. These are probably homologs, not this organism's own genes.

- Apoprotein + Octanoyl-ACP <-> Protein N6-(octanoyl)lysine + ACP + H+ in the cytosol. octanoyl-[acp]:protein N6-octanoyltransferase (EC 2.3.1.181), encoded by bdo:EL88_08185.
- ATP + (R)-Lipoic acid -> PPi + Lipoyl-AMP in the cytosol. ATP:lipoate adenylyltransferase (EC 2.7.7.63), encoded by cdf:CD630_16540 or cdf:CD630_07330 or cdf:CD630_00460.
- Lipoyl-AMP + Apoprotein <-> Protein N6-(lipoyl)lysine + AMP + 2 H+ in the cytosol. rxn07585 (EC 2.7.7.63), encoded by cdf:CD630_16540 or cdf:CD630_07330 or cdf:CD630_00460.

Subsystem: Lipoic acid metabolism